Metabolic pathways - Clostridiales bacterium FE2010 (part 1 of 5)
KEGG pathway cbaf01100
Organism: Clostridiales bacterium FE2010 (Prokaryotes > Bacteria > Clostridia > unclassified Eubacteriales)
Projected from a reference pathway through KEGG orthologs, so not all of it need apply to this organism.
Only part of this genome's gene assignments is listed here.
Class: Pathway map

[Fatty acid biosynthesis, elongation (module M00083, complete in this genome)]
Step 1: Acetyl-[acyl-carrier protein] + Malonyl-[acyl-carrier protein] <=> Acetoacetyl-[acp]. Acetyl-[acyl-carrier protein] + Malonyl-[acyl-carrier protein] <=> Acetoacetyl-[acp] + CO2 + Acyl-carrier protein (R04355, EC 2.3.1.179). Catalysed by 3-oxoacyl-[acyl-carrier-protein] synthase II: fabF (JS518_03305).
Step 2: Acetoacetyl-[acp] <=> (3R)-3-Hydroxybutanoyl-[acyl-carrier protein]. (3R)-3-Hydroxybutanoyl-[acyl-carrier protein] + NADP+ <=> Acetoacetyl-[acp] + NADPH + H+ (R04533, EC 1.1.1.100). Catalysed by 3-oxoacyl-[acyl-carrier protein] reductase: JS518_03300, JS518_14595.
Step 3: (3R)-3-Hydroxybutanoyl-[acyl-carrier protein] <=> But-2-enoyl-[acyl-carrier protein]. (3R)-3-Hydroxybutanoyl-[acyl-carrier protein] <=> But-2-enoyl-[acyl-carrier protein] + H2O (R04428, EC 4.2.1.59). Catalysed by 3-hydroxyacyl-[acyl-carrier-protein] dehydratase: JS518_03315.
Step 4: But-2-enoyl-[acyl-carrier protein] <=> Butyryl-[acp]. Butyryl-[acp] + NAD+ <=> But-2-enoyl-[acyl-carrier protein] + NADH + H+ (R04429, EC 1.3.1.9). Catalysed by enoyl-[acyl-carrier protein] reductase II: fabK (JS518_03290).
Step 5: Butyryl-[acp] + Malonyl-[acyl-carrier protein] <=> 3-Oxohexanoyl-[acp]. Butyryl-[acp] + Malonyl-[acyl-carrier protein] <=> 3-Oxohexanoyl-[acp] + CO2 + Acyl-carrier protein (R04952, EC 2.3.1.179). Catalysed by 3-oxoacyl-[acyl-carrier-protein] synthase II: fabF.
Step 6: 3-Oxohexanoyl-[acp] <=> (3R)-3-Hydroxyhexanoyl-[acyl-carrier protein]. (3R)-3-Hydroxyhexanoyl-[acyl-carrier protein] + NADP+ <=> 3-Oxohexanoyl-[acp] + NADPH + H+ (R04953, EC 1.1.1.100). Catalysed by 3-oxoacyl-[acyl-carrier protein] reductase: JS518_03300, JS518_14595.
Step 7: (3R)-3-Hydroxyhexanoyl-[acyl-carrier protein] <=> trans-Hex-2-enoyl-[acp]. (3R)-3-Hydroxyhexanoyl-[acyl-carrier protein] <=> trans-Hex-2-enoyl-[acp] + H2O (R04954, EC 4.2.1.59). Catalysed by 3-hydroxyacyl-[acyl-carrier-protein] dehydratase: JS518_03315.
Step 8: trans-Hex-2-enoyl-[acp] <=> Hexanoyl-[acp]. Hexanoyl-[acp] + NAD+ <=> trans-Hex-2-enoyl-[acp] + NADH + H+ (R04955, EC 1.3.1.9). Catalysed by enoyl-[acyl-carrier protein] reductase II: fabK.
Step 9: Hexanoyl-[acp] + Malonyl-[acyl-carrier protein] <=> 3-Oxooctanoyl-[acp]. Hexanoyl-[acp] + Malonyl-[acyl-carrier protein] <=> 3-Oxooctanoyl-[acp] + CO2 + Acyl-carrier protein (R04957, EC 2.3.1.179). Catalysed by 3-oxoacyl-[acyl-carrier-protein] synthase II: fabF.
Step 10: 3-Oxooctanoyl-[acp] <=> (3R)-3-Hydroxyoctanoyl-[acyl-carrier protein]. (3R)-3-Hydroxyoctanoyl-[acyl-carrier protein] + NADP+ <=> 3-Oxooctanoyl-[acp] + NADPH + H+ (R04536, EC 1.1.1.100). Catalysed by 3-oxoacyl-[acyl-carrier protein] reductase: JS518_03300, JS518_14595.
Step 11: (3R)-3-Hydroxyoctanoyl-[acyl-carrier protein] <=> trans-Oct-2-enoyl-[acp]. (3R)-3-Hydroxyoctanoyl-[acyl-carrier protein] <=> trans-Oct-2-enoyl-[acp] + H2O (R04537, EC 4.2.1.59). Catalysed by 3-hydroxyacyl-[acyl-carrier-protein] dehydratase: JS518_03315.
Step 12: trans-Oct-2-enoyl-[acp] <=> Octanoyl-[acp]. Octanoyl-[acp] + NAD+ <=> trans-Oct-2-enoyl-[acp] + NADH + H+ (R04958, EC 1.3.1.9). Catalysed by enoyl-[acyl-carrier protein] reductase II: fabK.
Step 13: Octanoyl-[acp] + Malonyl-[acyl-carrier protein] <=> 3-Oxodecanoyl-[acp]. Octanoyl-[acp] + Malonyl-[acyl-carrier protein] <=> 3-Oxodecanoyl-[acp] + CO2 + Acyl-carrier protein (R04960, EC 2.3.1.179). Catalysed by 3-oxoacyl-[acyl-carrier-protein] synthase II: fabF.
Step 14: 3-Oxodecanoyl-[acp] <=> (3R)-3-Hydroxydecanoyl-[acyl-carrier protein]. (3R)-3-Hydroxydecanoyl-[acyl-carrier protein] + NADP+ <=> 3-Oxodecanoyl-[acp] + NADPH (R04534, EC 1.1.1.100). Catalysed by 3-oxoacyl-[acyl-carrier protein] reductase: JS518_03300, JS518_14595.
Step 15: (3R)-3-Hydroxydecanoyl-[acyl-carrier protein] <=> trans-Dec-2-enoyl-[acp]. (3R)-3-Hydroxydecanoyl-[acyl-carrier protein] <=> trans-Dec-2-enoyl-[acp] + H2O (R04535, EC 4.2.1.59). Catalysed by 3-hydroxyacyl-[acyl-carrier-protein] dehydratase: JS518_03315.
Step 16: trans-Dec-2-enoyl-[acp] <=> Decanoyl-[acp]. Decanoyl-[acp] + NAD+ <=> trans-Dec-2-enoyl-[acp] + NADH + H+ (R04961, EC 1.3.1.9). Catalysed by enoyl-[acyl-carrier protein] reductase II: fabK.
Step 17: Decanoyl-[acp] + Malonyl-[acyl-carrier protein] <=> 3-Oxododecanoyl-[acp]. Decanoyl-[acp] + Malonyl-[acyl-carrier protein] <=> 3-Oxododecanoyl-[acp] + CO2 + Acyl-carrier protein (R04963, EC 2.3.1.179). Catalysed by 3-oxoacyl-[acyl-carrier-protein] synthase II: fabF.
Step 18: 3-Oxododecanoyl-[acp] <=> (3R)-3-Hydroxydodecanoyl-[acyl-carrier protein]. (3R)-3-Hydroxydodecanoyl-[acyl-carrier protein] + NADP+ <=> 3-Oxododecanoyl-[acp] + NADPH + H+ (R04964, EC 1.1.1.100). Catalysed by 3-oxoacyl-[acyl-carrier protein] reductase: JS518_03300, JS518_14595.
Step 19: (3R)-3-Hydroxydodecanoyl-[acyl-carrier protein] <=> trans-Dodec-2-enoyl-[acp]. (3R)-3-Hydroxydodecanoyl-[acyl-carrier protein] <=> trans-Dodec-2-enoyl-[acp] + H2O (R04965, EC 4.2.1.59). Catalysed by 3-hydroxyacyl-[acyl-carrier-protein] dehydratase: JS518_03315.
Step 20: trans-Dodec-2-enoyl-[acp] <=> Dodecanoyl-[acyl-carrier protein]. Dodecanoyl-[acyl-carrier protein] + NAD+ <=> trans-Dodec-2-enoyl-[acp] + NADH + H+ (R04724, EC 1.3.1.9). Catalysed by enoyl-[acyl-carrier protein] reductase II: fabK.
Step 21: Dodecanoyl-[acyl-carrier protein] + Malonyl-[acyl-carrier protein] <=> 3-Oxotetradecanoyl-[acp]. Dodecanoyl-[acyl-carrier protein] + Malonyl-[acyl-carrier protein] <=> 3-Oxotetradecanoyl-[acp] + CO2 + Acyl-carrier protein (R04726, EC 2.3.1.179). Catalysed by 3-oxoacyl-[acyl-carrier-protein] synthase II: fabF.
Step 22: 3-Oxotetradecanoyl-[acp] <=> (3R)-3-Hydroxytetradecanoyl-[acyl-carrier protein]. (3R)-3-Hydroxytetradecanoyl-[acyl-carrier protein] + NADP+ <=> 3-Oxotetradecanoyl-[acp] + NADPH + H+ (R04566, EC 1.1.1.100). Catalysed by 3-oxoacyl-[acyl-carrier protein] reductase: JS518_03300, JS518_14595.
Step 23: (3R)-3-Hydroxytetradecanoyl-[acyl-carrier protein] <=> trans-Tetradec-2-enoyl-[acp]. (3R)-3-Hydroxytetradecanoyl-[acyl-carrier protein] <=> trans-Tetradec-2-enoyl-[acp] + H2O (R04568, EC 4.2.1.59). Catalysed by 3-hydroxyacyl-[acyl-carrier-protein] dehydratase: JS518_03315.
Step 24: trans-Tetradec-2-enoyl-[acp] <=> Tetradecanoyl-[acp]. Tetradecanoyl-[acp] + NAD+ <=> trans-Tetradec-2-enoyl-[acp] + NADH + H+ (R04966, EC 1.3.1.9). Catalysed by enoyl-[acyl-carrier protein] reductase II: fabK.
Step 25: Tetradecanoyl-[acp] + Malonyl-[acyl-carrier protein] <=> 3-Oxohexadecanoyl-[acp]. Tetradecanoyl-[acp] + Malonyl-[acyl-carrier protein] <=> 3-Oxohexadecanoyl-[acp] + CO2 + Acyl-carrier protein (R04968, EC 2.3.1.179). Catalysed by 3-oxoacyl-[acyl-carrier-protein] synthase II: fabF.
Step 26: 3-Oxohexadecanoyl-[acp] <=> (3R)-3-Hydroxypalmitoyl-[acyl-carrier protein]. (3R)-3-Hydroxypalmitoyl-[acyl-carrier protein] + NADP+ <=> 3-Oxohexadecanoyl-[acp] + NADPH + H+ (R04543, EC 1.1.1.100). Catalysed by 3-oxoacyl-[acyl-carrier protein] reductase: JS518_03300, JS518_14595.
Step 27: (3R)-3-Hydroxypalmitoyl-[acyl-carrier protein] <=> trans-Hexadec-2-enoyl-[acp]. (3R)-3-Hydroxypalmitoyl-[acyl-carrier protein] <=> trans-Hexadec-2-enoyl-[acp] + H2O (R04544, EC 4.2.1.59). Catalysed by 3-hydroxyacyl-[acyl-carrier-protein] dehydratase: JS518_03315.
Step 28: trans-Hexadec-2-enoyl-[acp] <=> Hexadecanoyl-[acp]. Hexadecanoyl-[acp] + NAD+ <=> trans-Hexadec-2-enoyl-[acp] + NADH + H+ (R04969, EC 1.3.1.9). Catalysed by enoyl-[acyl-carrier protein] reductase II: fabK.

[Histidine biosynthesis, PRPP => histidine (module M00026, complete in this genome)]
Step 1: 5-Phospho-alpha-D-ribose 1-diphosphate <=> 1-(5-Phospho-D-ribosyl)-ATP. 1-(5-Phospho-D-ribosyl)-ATP + Diphosphate <=> ATP + 5-Phospho-alpha-D-ribose 1-diphosphate (R01071, EC 2.4.2.17). Catalysed by ATP phosphoribosyltransferase: JS518_02755; ATP phosphoribosyltransferase regulatory subunit: JS518_02750.
Step 2: 1-(5-Phospho-D-ribosyl)-ATP <=> Phosphoribosyl-AMP. 1-(5-Phospho-D-ribosyl)-ATP + H2O <=> Phosphoribosyl-AMP + Diphosphate (R04035, EC 3.6.1.31). Catalysed by phosphoribosyl-AMP cyclohydrolase / phosphoribosyl-ATP pyrophosphohydrolase: JS518_02790.
Step 3: Phosphoribosyl-AMP <=> 5-(5-Phospho-D-ribosylaminoformimino)-1-(5-phosphoribosyl)-imidazole-4-carboxamide. Phosphoribosyl-AMP + H2O <=> 5-(5-Phospho-D-ribosylaminoformimino)-1-(5-phosphoribosyl)-imidazole-4-carboxamide (R04037, EC 3.5.4.19). Catalysed by phosphoribosyl-AMP cyclohydrolase / phosphoribosyl-ATP pyrophosphohydrolase: JS518_02790.
Step 4: 5-(5-Phospho-D-ribosylaminoformimino)-1-(5-phosphoribosyl)-imidazole-4-carboxamide <=> N-(5'-Phospho-D-1'-ribulosylformimino)-5-amino-1-(5''-phospho-D-ribosyl)-4-imidazolecarboxamide (R04640, EC 5.3.1.16). Catalysed by phosphoribosylformimino-5-aminoimidazole carboxamide ribotide isomerase: hisA (JS518_02780).
Step 5: N-(5'-Phospho-D-1'-ribulosylformimino)-5-amino-1-(5''-phospho-D-ribosyl)-4-imidazolecarboxamide <=> D-erythro-1-(Imidazol-4-yl)glycerol 3-phosphate. N-(5'-Phospho-D-1'-ribulosylformimino)-5-amino-1-(5''-phospho-D-ribosyl)-4-imidazolecarboxamide + L-Glutamine <=> D-erythro-1-(Imidazol-4-yl)glycerol 3-phosphate + 1-(5'-Phosphoribosyl)-5-amino-4-imidazolecarboxamide + L-Glutamate (R04558, EC 4.3.2.10). Catalysed by imidazole glycerol-phosphate synthase subunit HisF: hisF (JS518_02785); imidazole glycerol-phosphate synthase subunit HisH: hisH (JS518_02775).
Step 6: D-erythro-1-(Imidazol-4-yl)glycerol 3-phosphate <=> 3-(Imidazol-4-yl)-2-oxopropyl phosphate. D-erythro-1-(Imidazol-4-yl)glycerol 3-phosphate <=> 3-(Imidazol-4-yl)-2-oxopropyl phosphate + H2O (R03457, EC 4.2.1.19). Catalysed by imidazoleglycerol-phosphate dehydratase: hisB (JS518_02770).
Step 7: 3-(Imidazol-4-yl)-2-oxopropyl phosphate <=> L-Histidinol phosphate. L-Histidinol phosphate + 2-Oxoglutarate <=> 3-(Imidazol-4-yl)-2-oxopropyl phosphate + L-Glutamate (R03243, EC 2.6.1.9). Catalysed by histidinol-phosphate aminotransferase: JS518_02765.
Step 8: L-Histidinol phosphate <=> L-Histidinol. L-Histidinol phosphate + H2O <=> L-Histidinol + Orthophosphate (R03013, EC 3.1.3.15). Catalysed by histidinol-phosphatase (PHP family): JS518_02795, JS518_11870.
Step 9: L-Histidinol <=> L-Histidinal. L-Histidinol + NAD+ <=> L-Histidinal + NADH + H+ (R03012, EC 1.1.1.23). Catalysed by histidinol dehydrogenase: hisD (JS518_02760).
Step 10: L-Histidinal <=> L-Histidine. L-Histidinal + H2O + NAD+ <=> L-Histidine + NADH + H+ (R01163, EC 1.1.1.23). Catalysed by histidinol dehydrogenase: hisD.

[Glycolysis (Embden-Meyerhof pathway), glucose => pyruvate (module M00001, complete in this genome)]
Step 1: alpha-D-Glucose <=> alpha-D-Glucose 6-phosphate. ATP + alpha-D-Glucose <=> ADP + alpha-D-Glucose 6-phosphate (R01786, EC 2.7.1.2). Catalysed by glucokinase: JS518_04680, JS518_13440.
Step 2: alpha-D-Glucose 6-phosphate <=> D-Fructose 6-phosphate (R13199, EC 5.3.1.9). Catalysed by glucose-6-phosphate isomerase: JS518_04290.
Step 3: D-Fructose 6-phosphate <=> D-Fructose 1,6-bisphosphate. ATP + D-Fructose 6-phosphate <=> ADP + D-Fructose 1,6-bisphosphate (R00756, EC 2.7.1.11). Catalysed by 6-phosphofructokinase 1: JS518_05620.
Step 4: D-Fructose 1,6-bisphosphate <=> Glycerone phosphate + D-Glyceraldehyde 3-phosphate (R01068, EC 4.1.2.13). Catalysed by fructose-bisphosphate aldolase, class II: fba (JS518_04125), JS518_08875.
Step 5: Glycerone phosphate <=> D-Glyceraldehyde 3-phosphate. D-Glyceraldehyde 3-phosphate <=> Glycerone phosphate (R01015, EC 5.3.1.1). Catalysed by triosephosphate isomerase (TIM): JS518_03540.
Step 6: D-Glyceraldehyde 3-phosphate <=> 3-Phospho-D-glyceroyl phosphate. D-Glyceraldehyde 3-phosphate + Orthophosphate + NAD+ <=> 3-Phospho-D-glyceroyl phosphate + NADH + H+ (R01061, EC 1.2.1.12). Catalysed by glyceraldehyde 3-phosphate dehydrogenase (phosphorylating): gap (JS518_12460).
Step 7: 3-Phospho-D-glyceroyl phosphate <=> 3-Phospho-D-glycerate. ATP + 3-Phospho-D-glycerate <=> ADP + 3-Phospho-D-glyceroyl phosphate (R01512, EC 2.7.2.3). Catalysed by phosphoglycerate kinase: JS518_03535.
Step 8: 3-Phospho-D-glycerate <=> 2-Phospho-D-glycerate. 2-Phospho-D-glycerate <=> 3-Phospho-D-glycerate (R01518, EC 5.4.2.11, 5.4.2.12). Catalysed by 2,3-bisphosphoglycerate-dependent phosphoglycerate mutase: gpmA (JS518_00135), JS518_12555; 2,3-bisphosphoglycerate-independent phosphoglycerate mutase: JS518_08360.
Step 9: 2-Phospho-D-glycerate <=> Phosphoenolpyruvate. 2-Phospho-D-glycerate <=> Phosphoenolpyruvate + H2O (R00658, EC 4.2.1.11). Catalysed by enolase 1/2/3: eno (JS518_00130).
Step 10: Phosphoenolpyruvate <=> Pyruvate. ATP + Pyruvate <=> ADP + Phosphoenolpyruvate (R00200, EC 2.7.1.40). Catalysed by pyruvate kinase: pyk (JS518_06895).

[Lysine biosynthesis, DAP aminotransferase pathway, aspartate => lysine (module M00527, complete in this genome)]
Step 1: L-Aspartate <=> 4-Phospho-L-aspartate. ATP + L-Aspartate <=> ADP + 4-Phospho-L-aspartate (R00480, EC 2.7.2.4). Catalysed by aspartate kinase: JS518_11960.
Step 2: 4-Phospho-L-aspartate <=> L-Aspartate 4-semialdehyde. L-Aspartate 4-semialdehyde + Orthophosphate + NADP+ <=> 4-Phospho-L-aspartate + NADPH + H+ (R02291, EC 1.2.1.11). Catalysed by aspartate-semialdehyde dehydrogenase: asd (JS518_06245).
Step 3: L-Aspartate 4-semialdehyde <=> (2S,4S)-4-Hydroxy-2,3,4,5-tetrahydrodipicolinate. L-Aspartate 4-semialdehyde + Pyruvate <=> (2S,4S)-4-Hydroxy-2,3,4,5-tetrahydrodipicolinate + H2O (R10147, EC 4.3.3.7). Catalysed by 4-hydroxy-tetrahydrodipicolinate synthase: JS518_11295.
Step 4: (2S,4S)-4-Hydroxy-2,3,4,5-tetrahydrodipicolinate <=> 2,3,4,5-Tetrahydrodipicolinate. 2,3,4,5-Tetrahydrodipicolinate + NAD+ + H2O <=> (2S,4S)-4-Hydroxy-2,3,4,5-tetrahydrodipicolinate + NADH + H+ (R04198, EC 1.17.1.8). Catalysed by 4-hydroxy-tetrahydrodipicolinate reductase: JS518_11290. Alternatively: 2,3,4,5-Tetrahydrodipicolinate + NADP+ + H2O <=> (2S,4S)-4-Hydroxy-2,3,4,5-tetrahydrodipicolinate + NADPH + H+ (R04199, EC 1.17.1.8). Catalysed by 4-hydroxy-tetrahydrodipicolinate reductase: JS518_11290.
Step 5: 2,3,4,5-Tetrahydrodipicolinate <=> LL-2,6-Diaminoheptanedioate. LL-2,6-Diaminoheptanedioate + 2-Oxoglutarate <=> 2,3,4,5-Tetrahydrodipicolinate + L-Glutamate + H2O (R07613, EC 2.6.1.83). Catalysed by LL-diaminopimelate aminotransferase: JS518_10005.
Step 6: LL-2,6-Diaminoheptanedioate <=> meso-2,6-Diaminoheptanedioate (R02735, EC 5.1.1.7). Catalysed by diaminopimelate epimerase: JS518_03425.
Step 7: meso-2,6-Diaminoheptanedioate <=> L-Lysine. meso-2,6-Diaminoheptanedioate <=> L-Lysine + CO2 (R00451, EC 4.1.1.20). Catalysed by diaminopimelate decarboxylase: JS518_13310.

[Citrate cycle, first carbon oxidation, oxaloacetate => 2-oxoglutarate (module M00010, complete in this genome)]
Step 1: Oxaloacetate + Acetyl-CoA <=> Citrate. Citrate + CoA <=> Acetyl-CoA + H2O + Oxaloacetate (R00351, EC 2.3.3.3). Catalysed by citrate (Re)-synthase: JS518_14740.
Step 2: Citrate <=> Isocitrate. Citrate <=> cis-Aconitate + H2O (R01325, EC 4.2.1.3). Catalysed by aconitate hydratase: JS518_10675. Then: Isocitrate <=> cis-Aconitate + H2O (R01900, EC 4.2.1.3). Catalysed by aconitate hydratase: JS518_10675. Alternatively: Citrate <=> Isocitrate (R01324, EC 4.2.1.3). Catalysed by aconitate hydratase: JS518_10675.
Step 3: Isocitrate <=> 2-Oxoglutarate. Isocitrate + NADP+ <=> Oxalosuccinate + NADPH + H+ (R01899, EC 1.1.1.42). Catalysed by isocitrate dehydrogenase: JS518_06325. Then: Oxalosuccinate <=> 2-Oxoglutarate + CO2 (R00268, EC 1.1.1.42). Catalysed by isocitrate dehydrogenase: JS518_06325. Alternatively: Isocitrate + NADP+ <=> 2-Oxoglutarate + CO2 + NADPH + H+ (R00267, EC 1.1.1.42). Catalysed by isocitrate dehydrogenase: JS518_06325.

[UDP-MurNAc biosynthesis, Fru-6P => UDP-MurNAc (module M00995, complete in this genome)]
Step 1: D-Fructose 6-phosphate <=> D-Glucosamine 6-phosphate. L-Glutamine + D-Fructose 6-phosphate <=> L-Glutamate + D-Glucosamine 6-phosphate (R00768, EC 2.6.1.16). Catalysed by glutamine---fructose-6-phosphate transaminase (isomerizing): glmS (JS518_09590).
Step 2: D-Glucosamine 6-phosphate <=> alpha-D-Glucosamine 1-phosphate. alpha-D-Glucosamine 1-phosphate <=> D-Glucosamine 6-phosphate (R02060, EC 5.4.2.10). Catalysed by phosphoglucosamine mutase: JS518_05360.
Step 3: alpha-D-Glucosamine 1-phosphate <=> N-Acetyl-alpha-D-glucosamine 1-phosphate. Acetyl-CoA + alpha-D-Glucosamine 1-phosphate <=> CoA + N-Acetyl-alpha-D-glucosamine 1-phosphate (R05332, EC 2.3.1.157). Catalysed by bifunctional UDP-N-acetylglucosamine pyrophosphorylase / glucosamine-1-phosphate N-acetyltransferase: JS518_05355.
Step 4: N-Acetyl-alpha-D-glucosamine 1-phosphate <=> UDP-N-acetyl-alpha-D-glucosamine. UTP + N-Acetyl-alpha-D-glucosamine 1-phosphate <=> Diphosphate + UDP-N-acetyl-alpha-D-glucosamine (R00416, EC 2.7.7.23). Catalysed by bifunctional UDP-N-acetylglucosamine pyrophosphorylase / glucosamine-1-phosphate N-acetyltransferase: JS518_05355.
Step 5: UDP-N-acetyl-alpha-D-glucosamine <=> UDP-N-acetyl-3-(1-carboxyvinyl)-D-glucosamine. Phosphoenolpyruvate + UDP-N-acetyl-alpha-D-glucosamine <=> UDP-N-acetyl-3-(1-carboxyvinyl)-D-glucosamine + Orthophosphate (R00660, EC 2.5.1.7). Catalysed by UDP-N-acetylglucosamine 1-carboxyvinyltransferase: JS518_13335.
Step 6: UDP-N-acetyl-3-(1-carboxyvinyl)-D-glucosamine <=> UDP-N-acetylmuramate. UDP-N-acetylmuramate + NAD+ <=> UDP-N-acetyl-3-(1-carboxyvinyl)-D-glucosamine + NADH + H+ (R03191, EC 1.3.1.98). Catalysed by UDP-N-acetylmuramate dehydrogenase: murB (JS518_07190). Alternatively: UDP-N-acetylmuramate + NADP+ <=> UDP-N-acetyl-3-(1-carboxyvinyl)-D-glucosamine + NADPH + H+ (R03192, EC 1.3.1.98). Catalysed by UDP-N-acetylmuramate dehydrogenase: murB.

[Tryptophan biosynthesis, chorismate => tryptophan (module M00023, complete in this genome)]
Step 1: Chorismate <=> Anthranilate. Chorismate + Ammonia <=> Anthranilate + Pyruvate + H2O (R00985, EC 4.1.3.27). Catalysed by anthranilate synthase component I: trpE (JS518_09980); anthranilate synthase component II: JS518_09975. Alternatively: Chorismate + L-Glutamine <=> Anthranilate + Pyruvate + L-Glutamate (R00986, EC 4.1.3.27). Catalysed by anthranilate synthase component I: trpE; anthranilate synthase component II: JS518_09975.
Step 2: Anthranilate <=> N-(5-Phospho-D-ribosyl)anthranilate. N-(5-Phospho-D-ribosyl)anthranilate + Diphosphate <=> Anthranilate + 5-Phospho-alpha-D-ribose 1-diphosphate (R01073, EC 2.4.2.18). Catalysed by anthranilate phosphoribosyltransferase: trpD (JS518_09970).
Step 3: N-(5-Phospho-D-ribosyl)anthranilate <=> 1-(2-Carboxyphenylamino)-1-deoxy-D-ribulose 5-phosphate (R03509, EC 5.3.1.24). Catalysed by phosphoribosylanthranilate isomerase: JS518_09960.
Step 4: 1-(2-Carboxyphenylamino)-1-deoxy-D-ribulose 5-phosphate <=> Indoleglycerol phosphate. 1-(2-Carboxyphenylamino)-1-deoxy-D-ribulose 5-phosphate <=> Indoleglycerol phosphate + CO2 + H2O (R03508, EC 4.1.1.48). Catalysed by indole-3-glycerol phosphate synthase: trpC (JS518_09965).
Step 5: Indoleglycerol phosphate <=> L-Tryptophan. L-Serine + Indoleglycerol phosphate <=> L-Tryptophan + D-Glyceraldehyde 3-phosphate + H2O (R02722, EC 4.2.1.20). Catalysed by tryptophan synthase alpha chain: JS518_09950; tryptophan synthase beta chain: trpB (JS518_09955); tryptophan synthase beta chain: JS518_15360.

[De novo pyrimidine biosynthesis, glutamine (+ PRPP) => UMP (module M00051, complete in this genome)]
Step 1: L-Glutamine <=> Carbamoyl phosphate. 2 ATP + L-Glutamine + HCO3- + H2O <=> 2 ADP + Orthophosphate + L-Glutamate + Carbamoyl phosphate (R00575, EC 6.3.5.5). Catalysed by carbamoyl-phosphate synthase large subunit: carB (JS518_02335), carB (JS518_12675); carbamoyl-phosphate synthase small subunit: JS518_02340.
Step 2: Carbamoyl phosphate <=> N-Carbamoyl-L-aspartate. Carbamoyl phosphate + L-Aspartate <=> Orthophosphate + N-Carbamoyl-L-aspartate (R01397, EC 2.1.3.2). Catalysed by aspartate carbamoyltransferase catalytic subunit: pyrB (JS518_12700); aspartate carbamoyltransferase regulatory subunit: JS518_12705.
Step 3: N-Carbamoyl-L-aspartate <=> (S)-Dihydroorotate. (S)-Dihydroorotate + H2O <=> N-Carbamoyl-L-aspartate (R01993, EC 3.5.2.3). Catalysed by dihydroorotase: JS518_12670.
Step 4: (S)-Dihydroorotate <=> Orotate. (S)-Dihydroorotate + NAD+ <=> Orotate + H+ + NADH (R01869, EC 1.3.1.14). Catalysed by dihydroorotate dehydrogenase electron transfer subunit: JS518_12680; dihydroorotate dehydrogenase (NAD+) catalytic subunit: JS518_12685.
Step 5: Orotate + 5-Phospho-alpha-D-ribose 1-diphosphate <=> Orotidine 5'-phosphate. Orotidine 5'-phosphate + Diphosphate <=> Orotate + 5-Phospho-alpha-D-ribose 1-diphosphate (R01870, EC 2.4.2.10). Catalysed by orotate phosphoribosyltransferase: JS518_12695, pyrE (JS518_13390).
Step 6: Orotidine 5'-phosphate <=> UMP. Orotidine 5'-phosphate <=> UMP + CO2 (R00965, EC 4.1.1.23). Catalysed by orotidine-5'-phosphate decarboxylase: pyrF (JS518_12690).

[Threonine biosynthesis, aspartate => homoserine => threonine (module M00018, complete in this genome)]
Step 1: L-Aspartate <=> 4-Phospho-L-aspartate. Reaction R00480 (JS518_11960), as in step 1 of module M00527.
Step 2: 4-Phospho-L-aspartate <=> L-Aspartate 4-semialdehyde. Reaction R02291 (asd), as in step 2 of module M00527.
Step 3: L-Aspartate 4-semialdehyde <=> L-Homoserine. L-Homoserine + NAD+ <=> L-Aspartate 4-semialdehyde + NADH + H+ (R01773, EC 1.1.1.3). Catalysed by homoserine dehydrogenase: JS518_13010. Alternatively: L-Homoserine + NADP+ <=> L-Aspartate 4-semialdehyde + NADPH + H+ (R01775, EC 1.1.1.3). Catalysed by homoserine dehydrogenase: JS518_13010.
Step 4: L-Homoserine <=> O-Phospho-L-homoserine. ATP + L-Homoserine <=> ADP + O-Phospho-L-homoserine (R01771, EC 2.7.1.39). Catalysed by phosphoserine / homoserine phosphotransferase: thrH (JS518_11160).
Step 5: O-Phospho-L-homoserine <=> L-Threonine. O-Phospho-L-homoserine + H2O <=> L-Threonine + Orthophosphate (R01466, EC 4.2.3.1). Catalysed by threonine synthase: JS518_01590.

[Ornithine biosynthesis, glutamate => ornithine (module M00028, complete in this genome)]
Step 1: L-Glutamate <=> N-Acetyl-L-glutamate. Acetyl-CoA + L-Glutamate <=> CoA + N-Acetyl-L-glutamate (R00259, EC 2.3.1.1). Catalysed by glutamate N-acetyltransferase / amino-acid N-acetyltransferase: argJ (JS518_02355); N-acetylglutamate synthase: JS518_02360.
Step 2: N-Acetyl-L-glutamate <=> N-Acetyl-L-glutamate 5-phosphate. ATP + N-Acetyl-L-glutamate <=> ADP + N-Acetyl-L-glutamate 5-phosphate (R02649, EC 2.7.2.8). Catalysed by acetylglutamate kinase: argB (JS518_02350).
Step 3: N-Acetyl-L-glutamate 5-phosphate <=> N-Acetyl-L-glutamate 5-semialdehyde. N-Acetyl-L-glutamate 5-semialdehyde + Orthophosphate + NADP+ <=> N-Acetyl-L-glutamate 5-phosphate + NADPH + H+ (R03443, EC 1.2.1.38). Catalysed by N-acetyl-gamma-glutamyl-phosphate reductase: argC (JS518_02365).
Step 4: N-Acetyl-L-glutamate 5-semialdehyde <=> N-Acetylornithine. N-Acetylornithine + 2-Oxoglutarate <=> N-Acetyl-L-glutamate 5-semialdehyde + L-Glutamate (R02283, EC 2.6.1.11). Catalysed by acetylornithine/N-succinyldiaminopimelate aminotransferase: JS518_02345.
Step 5: N-Acetylornithine <=> L-Ornithine. N-Acetylornithine + L-Glutamate <=> L-Ornithine + N-Acetyl-L-glutamate (R02282, EC 2.3.1.35). Catalysed by glutamate N-acetyltransferase / amino-acid N-acetyltransferase: argJ.

[Glucuronate degradation, glucuronate => pyruvate + glyceraldehyde-3P (module M00061, complete in this genome)]
Step 1: D-Glucuronate <=> D-Fructuronate (R01482, EC 5.3.1.12). Catalysed by glucuronate isomerase: uxaC (JS518_09315).
Step 2: D-Fructuronate <=> D-Mannonate. D-Mannonate + NAD+ <=> D-Fructuronate + NADH + H+ (R02454, EC 1.1.1.57). Catalysed by fructuronate reductase: JS518_09340.
Step 3: D-Mannonate <=> 2-Dehydro-3-deoxy-D-gluconate. D-Mannonate <=> 2-Dehydro-3-deoxy-D-gluconate + H2O (R05606, EC 4.2.1.8). Catalysed by mannonate dehydratase: uxuA (JS518_09345).
Step 4: 2-Dehydro-3-deoxy-D-gluconate <=> 2-Dehydro-3-deoxy-6-phospho-D-gluconate. ATP + 2-Dehydro-3-deoxy-D-gluconate <=> ADP + 2-Dehydro-3-deoxy-6-phospho-D-gluconate (R01541, EC 2.7.1.45). Catalysed by 2-dehydro-3-deoxygluconokinase: JS518_09320.
Step 5: 2-Dehydro-3-deoxy-6-phospho-D-gluconate <=> Pyruvate + D-Glyceraldehyde 3-phosphate. 2-Dehydro-3-deoxy-6-phospho-D-gluconate <=> D-Glyceraldehyde 3-phosphate + Pyruvate (R05605, EC 4.1.2.14). Catalysed by 2-dehydro-3-deoxyphosphogluconate aldolase / (4S)-4-hydroxy-2-oxoglutarate aldolase: JS518_09325.

[Galacturonate degradation, bacteria, galacturonate => pyruvate + glyceraldehyde-3P (module M00631, complete in this genome)]
Step 1: D-Galacturonate <=> D-Tagaturonate (R01983, EC 5.3.1.12). Catalysed by glucuronate isomerase: uxaC.
Step 2: D-Tagaturonate <=> D-Altronate. D-Altronate + NAD+ <=> D-Tagaturonate + NADH + H+ (R02555, EC 1.1.1.58). Catalysed by tagaturonate reductase: JS518_09335.
Step 3: D-Altronate <=> 2-Dehydro-3-deoxy-D-gluconate. D-Altronate <=> 2-Dehydro-3-deoxy-D-gluconate + H2O (R01540, EC 4.2.1.7). Catalysed by altronate hydrolase: JS518_09330.
Step 4: 2-Dehydro-3-deoxy-D-gluconate <=> 2-Dehydro-3-deoxy-6-phospho-D-gluconate. Reaction R01541 (JS518_09320), as in step 4 of module M00061.
Step 5: 2-Dehydro-3-deoxy-6-phospho-D-gluconate <=> Pyruvate + D-Glyceraldehyde 3-phosphate. Reaction R05605 (JS518_09325), as in step 5 of module M00061.

[C1-unit interconversion, prokaryotes (module M00140, complete in this genome)]
Step 1: Tetrahydrofolate <=> 5,10-Methylenetetrahydrofolate. 5,10-Methylenetetrahydrofolate + Glycine + H2O <=> Tetrahydrofolate + L-Serine (R00945, EC 2.1.2.1). Catalysed by glycine hydroxymethyltransferase: JS518_11060.
Step 2: 5,10-Methylenetetrahydrofolate <=> 5,10-Methenyltetrahydrofolate. 5,10-Methylenetetrahydrofolate + NADP+ <=> 5,10-Methenyltetrahydrofolate + NADPH (R01220, EC 1.5.1.5). Catalysed by methylenetetrahydrofolate dehydrogenase (NADP+) / methenyltetrahydrofolate cyclohydrolase: folD (JS518_03495).
Step 3: 5,10-Methenyltetrahydrofolate <=> 10-Formyltetrahydrofolate. 5,10-Methenyltetrahydrofolate + H2O <=> 10-Formyltetrahydrofolate + H+ (R01655, EC 3.5.4.9). Catalysed by methylenetetrahydrofolate dehydrogenase (NADP+) / methenyltetrahydrofolate cyclohydrolase: folD.
Step 4: 10-Formyltetrahydrofolate <=> Tetrahydrofolate. Tetrahydrofolate + Formate + ATP <=> ADP + Orthophosphate + 10-Formyltetrahydrofolate (R00943, EC 6.3.4.3). Catalysed by formate--tetrahydrofolate ligase: JS518_12750.

[dTDP-L-Rha biosynthesis, Glc-1P => dTDP-L-Rha (module M00793, complete in this genome)]
Step 1: D-Glucose 1-phosphate <=> dTDP-glucose. dTTP + D-Glucose 1-phosphate <=> Diphosphate + dTDP-glucose (R02328, EC 2.7.7.24). Catalysed by glucose-1-phosphate thymidylyltransferase: JS518_03725, rfbA (JS518_12115).
Step 2: dTDP-glucose <=> dTDP-4-oxo-6-deoxy-D-glucose. dTDP-glucose <=> dTDP-4-oxo-6-deoxy-D-glucose + H2O (R06513, EC 4.2.1.46). Catalysed by dTDP-glucose 4,6-dehydratase: rfbB (JS518_12105), JS518_12280.
Step 3: dTDP-4-oxo-6-deoxy-D-glucose <=> dTDP-4-dehydro-beta-L-rhamnose (R06514, EC 5.1.3.13). Catalysed by dTDP-4-dehydrorhamnose 3,5-epimerase: JS518_02660, rfbC (JS518_12110).
Step 4: dTDP-4-dehydro-beta-L-rhamnose <=> dTDP-L-rhamnose. dTDP-L-rhamnose + NADP+ <=> dTDP-4-dehydro-beta-L-rhamnose + NADPH + H+ (R02777, EC 1.1.1.133). Catalysed by dTDP-4-dehydrorhamnose reductase: rfbD (JS518_11965).

[UDP-L-FucNAc biosynthesis, UDP-GlcNAc => UDP-L-FucNAc (module M00923, complete in this genome)]
Step 1: UDP-N-acetyl-alpha-D-glucosamine <=> UDP-2-acetamido-2,6-dideoxy-beta-L-arabino-hexos-4-ulose. UDP-N-acetyl-alpha-D-glucosamine <=> UDP-2-acetamido-2,6-dideoxy-beta-L-arabino-hexos-4-ulose + H2O (R09697, EC 4.2.1.115). Catalysed by UDP-N-acetylglucosamine 4,6-dehydratase: JS518_03680.
Step 2: UDP-2-acetamido-2,6-dideoxy-beta-L-arabino-hexos-4-ulose <=> UDP-2-acetamido-2,6-dideoxy-beta-L-lyxo-4-hexulose (R12553, EC 1.1.1.367). Catalysed by UDP-2-acetamido-2,6-beta-L-arabino-hexul-4-ose reductase: JS518_03690.
Step 3: UDP-2-acetamido-2,6-dideoxy-beta-L-lyxo-4-hexulose <=> UDP-2-acetamido-2,6-dideoxy-beta-L-talose. UDP-2-acetamido-2,6-dideoxy-beta-L-lyxo-4-hexulose + NADPH + H+ <=> UDP-2-acetamido-2,6-dideoxy-beta-L-talose + NADP+ (R12552, EC 1.1.1.367). Catalysed by UDP-2-acetamido-2,6-beta-L-arabino-hexul-4-ose reductase: JS518_03690.
Step 4: UDP-2-acetamido-2,6-dideoxy-beta-L-talose <=> UDP-N-acetyl-beta-L-fucosamine (R10676, EC 5.1.3.28). Catalysed by UDP-N-acetyl-L-fucosamine synthase: wecB (JS518_03685).

[Thiamine salvage pathway, HMP/HET => TMP (module M00899, complete in this genome)]
Step 1: 5-(2-Hydroxyethyl)-4-methylthiazole <=> 4-Methyl-5-(2-phosphooxyethyl)thiazole. ATP + 5-(2-Hydroxyethyl)-4-methylthiazole <=> ADP + 4-Methyl-5-(2-phosphooxyethyl)thiazole (R04448, EC 2.7.1.50). Catalysed by hydroxyethylthiazole kinase: thiM (JS518_07415).
Step 2: New starting compound: 4-Amino-5-hydroxymethyl-2-methylpyrimidine <=> 4-Amino-2-methyl-5-(phosphooxymethyl)pyrimidine. ATP + 4-Amino-5-hydroxymethyl-2-methylpyrimidine <=> ADP + 4-Amino-2-methyl-5-(phosphooxymethyl)pyrimidine (R03471, EC 2.7.1.49). Catalysed by hydroxymethylpyrimidine/phosphomethylpyrimidine kinase: thiD (JS518_07405).
Step 3: 4-Amino-2-methyl-5-(phosphooxymethyl)pyrimidine <=> 4-Amino-5-hydroxymethyl-2-methylpyrimidine diphosphate. ATP + 4-Amino-2-methyl-5-(phosphooxymethyl)pyrimidine <=> ADP + 4-Amino-5-hydroxymethyl-2-methylpyrimidine diphosphate (R04509, EC 2.7.4.7). Catalysed by hydroxymethylpyrimidine/phosphomethylpyrimidine kinase: thiD.
Step 4: 4-Amino-5-hydroxymethyl-2-methylpyrimidine diphosphate + 4-Methyl-5-(2-phosphooxyethyl)thiazole <=> Thiamin monophosphate. 4-Amino-5-hydroxymethyl-2-methylpyrimidine diphosphate + 4-Methyl-5-(2-phosphooxyethyl)thiazole <=> Diphosphate + Thiamin monophosphate (R03223, EC 2.5.1.3). Catalysed by thiamine-phosphate pyrophosphorylase: thiE (JS518_07410).
